Transport of unknown mechanism in an organism or community that the file does not name
Subsystem of SRR9274844.asm1 (Gibbons-Lab/2021_microbiome_course_data), a genome-scale metabolic model of an organism or community that the file does not name. It holds 6 reactions and 2 genes.
The model file names no subsystems; reactions are grouped by the subsystem or pathway that their identifiers have in BiGG, VMH, KEGG or MetaCyc, so a group may be only a fragment of its pathway.

- Acetamide [extracellular space] => Acetamide [cytosol]. Acetamide transport, extracellular, no gene assigned.
- Biotin [cytosol] <=> Biotin [extracellular space]. Release of biotin across the basolatral membrane, encoded by k141_1906_55.
- Hydroxylamine [extracellular space] => Hydroxylamine [cytosol]. HAMt, no gene assigned.
- Isobutanol [cytosol] => Isobutanol [extracellular space]. IBTOLt, no gene assigned.
- 4-methylphenol [cytosol] => 4-methylphenol [extracellular space]. M4POt, no gene assigned.
- Phosphate [cytosol] => Phosphate [extracellular space]. Inorganic phosphate exchange, diffusion, encoded by k141_942_1.